Pathway: Inositol phosphate metabolism - Paenarthrobacter sp. NyZ202
KEGG pathway pany00562
Organism: Paenarthrobacter sp. NyZ202 (Prokaryotes > Bacteria > Actinomycetota > Paenarthrobacter)
Derived from the reference map by orthology, which does not show that the pathway is active here.
Only part of this genome's gene assignments is listed here.
Class: Metabolism > Carbohydrate metabolism

Reactions
2-Deoxy-5-keto-D-gluconic acid => 2-Deoxy-5-keto-D-gluconic acid 6-phosphate. 2-Deoxy-5-keto-D-gluconic acid + ATP <=> 2-Deoxy-5-keto-D-gluconic acid 6-phosphate + ADP (R05661, EC 2.7.1.92). Catalysed by 5-dehydro-2-deoxygluconokinase: iolC (ACPFL9_05225).
1D-myo-Inositol 3-phosphate => 1-Phosphatidyl-1D-myo-inositol 3-phosphate. 1D-myo-Inositol 3-phosphate + CDP-diacylglycerol <=> 1-Phosphatidyl-1D-myo-inositol 3-phosphate + CMP (R13328, EC 2.7.8.-). Catalysed by phosphatidylinositol phosphate synthase: pgsA (ACPFL9_11900).
